human_sphingolipid_metabolism (matthiaskoenig/hepatonet2): genome-scale metabolic model of an organism or community that the file does not name
File human_sphingolipid_metabolism.xml in the GitHub repository matthiaskoenig/hepatonet2.

The model has 133 reactions, 234 metabolites and 142 genes. Metabolites by compartment: golgi apparatus 73, cytosol 64, lysosome 31, extracellular space 29, endoplasmic reticulum 21, nucleus 16.
The model file names no subsystems; reactions are grouped by the subsystem or pathway that their identifiers have in BiGG, VMH, KEGG or MetaCyc, so a group may be only a fragment of its pathway.

Subsystems (reactions, genes):
- Sphingolipid metabolism: 133, 142